Alanine, aspartate and glutamate metabolism in an organism or community that the file does not name
Subsystem of Shewanella_sp_A9_bc55_testmultiplegenomes (TheMEMOLab/SalmonMicrobialGenomeAtlas_SMGA), a genome-scale metabolic model of an organism or community that the file does not name. It holds 20 reactions and 30 genes.
The model file names no subsystems; reactions are grouped by the subsystem or pathway that their identifiers have in BiGG, VMH, KEGG or MetaCyc, so a group may be only a fragment of its pathway.

1. Carbon dioxide ammonia ligase ADP forming carbamate phosphorylating (R_rxn00113), EC 6.3.4.16, 6.3.4.16-
   2 ATP + H2O + CO2 + Ammonium → 3 H+ + 2 ADP + Phosphate + Carbamoyl phosphate  (cytosol)
   Genes: Shewanella_sp._A9_bc55__testmultiplegenomes.RAST.CDS.4356

2. L Alanine glyoxylate aminotransferase (R_rxn00272), EC 2.6.1.44
   L-Alanine + Glyoxylate ⇌ Pyruvate + Glycine  (cytosol)
   Genes: Shewanella_sp._A9_bc55__testmultiplegenomes.RAST.CDS.2511

3. L Alanine 2 oxoglutarate aminotransferase (R_rxn00191), EC 2.6.1.2
   2-Oxoglutarate + L-Alanine ⇌ Pyruvate + L-Glutamate  (cytosol)
   Genes: Shewanella_sp._A9_bc55__testmultiplegenomes.RAST.CDS.527

4. L Glutamate NADP plus oxidoreductase transaminating (R_rxn00085), EC 1.4.1.13
   Nicotinamide adenine dinucleotide phosphate + 2 L-Glutamate ⇌ H+ + Nicotinamide adenine dinucleotide phosphate - reduced + 2-Oxoglutarate + L-Glutamine  (cytosol)
   Genes: Shewanella_sp._A9_bc55__testmultiplegenomes.RAST.CDS.4141 and (Shewanella_sp._A9_bc55__testmultiplegenomes.RAST.CDS.4142 or Shewanella_sp._A9_bc55__testmultiplegenomes.RAST.CDS.2558 or Shewanella_sp._A9_bc55__testmultiplegenomes.RAST.CDS.2545 or Shewanella_sp._A9_bc55__testmultiplegenomes.RAST.CDS.2553 or Shewanella_sp._A9_bc55__testmultiplegenomes.RAST.CDS.3373 or Shewanella_sp._A9_bc55__testmultiplegenomes.RAST.CDS.4463)

5. L glutamate NAD plus oxidoreductase deaminating (R_rxn00182), EC 1.4.1.2, 1.4.1.3, 1.4.1.4
   H2O + Nicotinamide adenine dinucleotide + L-Glutamate ⇌ H+ + Ammonium + Nicotinamide adenine dinucleotide - reduced + 2-Oxoglutarate  (cytosol)
   Genes: Shewanella_sp._A9_bc55__testmultiplegenomes.RAST.CDS.424

6. L Glutamate NADP plus oxidoreductase deaminating (R_rxn00184), EC 1.4.1.3, 1.4.1.4
   H2O + Nicotinamide adenine dinucleotide phosphate + L-Glutamate ⇌ H+ + Ammonium + Nicotinamide adenine dinucleotide phosphate - reduced + 2-Oxoglutarate  (cytosol)
   Genes: (Shewanella_sp._A9_bc55__testmultiplegenomes.RAST.CDS.2545 or Shewanella_sp._A9_bc55__testmultiplegenomes.RAST.CDS.4142 or Shewanella_sp._A9_bc55__testmultiplegenomes.RAST.CDS.2558 or Shewanella_sp._A9_bc55__testmultiplegenomes.RAST.CDS.3373 or Shewanella_sp._A9_bc55__testmultiplegenomes.RAST.CDS.4463 or Shewanella_sp._A9_bc55__testmultiplegenomes.RAST.CDS.2553) or Shewanella_sp._A9_bc55__testmultiplegenomes.RAST.CDS.4141

7. L Aspartate 2 oxoglutarate aminotransferase (R_rxn00260), EC 2.6.1.1
   2-Oxoglutarate + L-Aspartate ⇌ L-Glutamate + Oxaloacetate  (cytosol)
   Genes: Shewanella_sp._A9_bc55__testmultiplegenomes.RAST.CDS.559 or (Shewanella_sp._A9_bc55__testmultiplegenomes.RAST.CDS.721 or Shewanella_sp._A9_bc55__testmultiplegenomes.RAST.CDS.559 or Shewanella_sp._A9_bc55__testmultiplegenomes.RAST.CDS.720)

8. L Glutamate ammonia ligase ADP forming (R_rxn00187), EC 6.3.1.2
   ATP + Ammonium + L-Glutamate → H+ + ADP + Phosphate + L-Glutamine  (cytosol)
   Genes: Shewanella_sp._A9_bc55__testmultiplegenomes.RAST.CDS.2609

9. L Glutamine amidohydrolase (R_rxn00189), EC 3.5.1.2, 3.5.1.38, 6.3.5.4
   H2O + L-Glutamine → Ammonium + L-Glutamate  (cytosol)
   Genes: Shewanella_sp._A9_bc55__testmultiplegenomes.RAST.CDS.4254 or Shewanella_sp._A9_bc55__testmultiplegenomes.RAST.CDS.1686 or Shewanella_sp._A9_bc55__testmultiplegenomes.RAST.CDS.1687

10. L glutamate 1 carboxy lyase 4 aminobutanoate forming (R_rxn00194), EC 4.1.1.15
   H+ + L-Glutamate → CO2 + 4-Aminobutanoate  (cytosol)
   Genes: Shewanella_sp._A9_bc55__testmultiplegenomes.RAST.CDS.1830 or Shewanella_sp._A9_bc55__testmultiplegenomes.RAST.CDS.1286

11. L glutamine D fructose 6 phosphate isomerase deaminating (R_rxn00555), EC 2.6.1.16
   L-Glutamine + D-Fructose 6-phosphate ⇌ L-Glutamate + D-Glucosamine 6-phosphate  (cytosol)
   Genes: Shewanella_sp._A9_bc55__testmultiplegenomes.RAST.CDS.3055

12. L aspartate L glutamine amido ligase AMP forming (R_rxn00416), EC 6.3.5.4
   ATP + H2O + L-Glutamine + L-Aspartate → 2 H+ + Diphosphate + AMP + L-Glutamate + L-Asparagine  (cytosol)
   Genes: Shewanella_sp._A9_bc55__testmultiplegenomes.RAST.CDS.66

13. L Asparagine amidohydrolase (R_rxn00342), EC 3.5.1.1, 3.5.1.38
   H2O + L-Asparagine → Ammonium + L-Aspartate  (cytosol)
   Genes: Shewanella_sp._A9_bc55__testmultiplegenomes.RAST.CDS.748

14. L Aspartic acid oxygen oxidoreductase deaminating (R_rxn00262), EC 1.4.3.16, 1.4.3.2
   H2O + O2 + L-Aspartate → Hydrogen peroxide + Ammonium + Oxaloacetate  (cytosol)
   Genes: Shewanella_sp._A9_bc55__testmultiplegenomes.RAST.CDS.4161

15. aspartate racemase (R_rxn00348), EC 5.1.1.13
   L-Aspartate ⇌ D-Aspartate  (cytosol)
   Genes: Shewanella_sp._A9_bc55__testmultiplegenomes.RAST.CDS.594

16. L Citrulline L aspartate ligase AMP forming (R_rxn01434), EC 6.3.4.5
   ATP + L-Aspartate + L-Citrulline → 2 H+ + Diphosphate + AMP + N(omega)-(L-Arginino)succinate  (cytosol)
   Genes: Shewanella_sp._A9_bc55__testmultiplegenomes.RAST.CDS.2850

17. 2 Nomega L argininosuccinate arginine lyase fumarate forming (R_rxn00802), EC 4.3.2.1
   N(omega)-(L-Arginino)succinate ⇌ Fumarate + L-Arginine  (cytosol)
   Genes: Shewanella_sp._A9_bc55__testmultiplegenomes.RAST.CDS.2849

18. L Alanine NAD plus oxidoreductase deaminating (R_rxn00278), EC 1.4.1.1
   H2O + Nicotinamide adenine dinucleotide + L-Alanine ⇌ H+ + Pyruvate + Ammonium + Nicotinamide adenine dinucleotide - reduced  (cytosol)
   Genes: Shewanella_sp._A9_bc55__testmultiplegenomes.RAST.CDS.552

19. S 1 pyrroline 5 carboxylate NADP plus oxidoreductase (R_rxn00504), EC 1.5.1.12
   2 H2O + Nicotinamide adenine dinucleotide phosphate + 1-Pyrroline-5-carboxylate → H+ + Nicotinamide adenine dinucleotide phosphate - reduced + L-Glutamate  (cytosol)
   Genes: Shewanella_sp._A9_bc55__testmultiplegenomes.RAST.CDS.1993

20. Succinate semialdehyde NADP plus oxidoreductase (R_rxn00509), EC 1.2.1.16, 1.2.1.79
   H2O + Nicotinamide adenine dinucleotide phosphate + Succinic semialdehyde → 2 H+ + Nicotinamide adenine dinucleotide phosphate - reduced + Succinate  (cytosol)
   Genes: Shewanella_sp._A9_bc55__testmultiplegenomes.RAST.CDS.2481

Genes: Shewanella_sp._A9_bc55__testmultiplegenomes.RAST.CDS.4141, Shewanella_sp._A9_bc55__testmultiplegenomes.RAST.CDS.4142, Shewanella_sp._A9_bc55__testmultiplegenomes.RAST.CDS.2558, Shewanella_sp._A9_bc55__testmultiplegenomes.RAST.CDS.2545, Shewanella_sp._A9_bc55__testmultiplegenomes.RAST.CDS.2553, Shewanella_sp._A9_bc55__testmultiplegenomes.RAST.CDS.3373, Shewanella_sp._A9_bc55__testmultiplegenomes.RAST.CDS.4463, Shewanella_sp._A9_bc55__testmultiplegenomes.RAST.CDS.4356, Shewanella_sp._A9_bc55__testmultiplegenomes.RAST.CDS.424, Shewanella_sp._A9_bc55__testmultiplegenomes.RAST.CDS.2609, Shewanella_sp._A9_bc55__testmultiplegenomes.RAST.CDS.4254, Shewanella_sp._A9_bc55__testmultiplegenomes.RAST.CDS.1686, Shewanella_sp._A9_bc55__testmultiplegenomes.RAST.CDS.1687, Shewanella_sp._A9_bc55__testmultiplegenomes.RAST.CDS.527, Shewanella_sp._A9_bc55__testmultiplegenomes.RAST.CDS.1830, Shewanella_sp._A9_bc55__testmultiplegenomes.RAST.CDS.1286, Shewanella_sp._A9_bc55__testmultiplegenomes.RAST.CDS.559, Shewanella_sp._A9_bc55__testmultiplegenomes.RAST.CDS.721, Shewanella_sp._A9_bc55__testmultiplegenomes.RAST.CDS.720, Shewanella_sp._A9_bc55__testmultiplegenomes.RAST.CDS.4161, Shewanella_sp._A9_bc55__testmultiplegenomes.RAST.CDS.2511, Shewanella_sp._A9_bc55__testmultiplegenomes.RAST.CDS.552, Shewanella_sp._A9_bc55__testmultiplegenomes.RAST.CDS.748, Shewanella_sp._A9_bc55__testmultiplegenomes.RAST.CDS.594, Shewanella_sp._A9_bc55__testmultiplegenomes.RAST.CDS.66, Shewanella_sp._A9_bc55__testmultiplegenomes.RAST.CDS.1993, Shewanella_sp._A9_bc55__testmultiplegenomes.RAST.CDS.2481, Shewanella_sp._A9_bc55__testmultiplegenomes.RAST.CDS.3055, Shewanella_sp._A9_bc55__testmultiplegenomes.RAST.CDS.2849, Shewanella_sp._A9_bc55__testmultiplegenomes.RAST.CDS.2850